Inorganic Ion Transport and Metabolism in an organism or community that the file does not name
Subsystem of SRR9206479.asm1 (Gibbons-Lab/2021_microbiome_course_data), a genome-scale metabolic model of an organism or community that the file does not name. It holds 51 reactions and 35 genes.
The model file names no subsystems; reactions are grouped by the subsystem or pathway that their identifiers have in BiGG, VMH, KEGG or MetaCyc, so a group may be only a fragment of its pathway.

1. Calcium / sodium antiporter (1:1) (CAt6pp)
   Calcium [cytosol] + Sodium [periplasm] ⇌ Calcium [periplasm] + Sodium [cytosol]
   Genes: k141_3_24

2. Iron (II) transport via ABC system (periplasm) (FE2abcpp)
   ATP [cytosol] + Fe2+ [periplasm] + H2O [cytosol] → ADP [cytosol] + Fe2+ [cytosol] + H+ [cytosol] + Phosphate [cytosol]
   Genes: k141_47_44 or (k141_31_143 and k141_45_354)

3. Ferroxidase (FEROc), EC 1.16.3.1
   4 Fe2+ + 4 H+ + O2 → 4 Iron (Fe3+) + 2 H2O  (cytosol)
   Genes: k141_45_119

4. Iron (II) transport in via proton symport (periplasm) (FE2t2pp)
   Fe2+ [periplasm] + H+ [periplasm] → Fe2+ [cytosol] + H+ [cytosol]
   Genes: k141_70_31

5. Iron (+2) transport in via permease (no H+) (FE2tpp)
   Fe2+ [periplasm] → Fe2+ [cytosol]
   Genes: k141_3_23

6. Iron transport from ferric-dicitrate via ABC system (periplasm) (FE3DCITabcpp)
   ATP [cytosol] + Fe(III)dicitrate [periplasm] + H2O [cytosol] → ADP [cytosol] + 2 Citrate [cytosol] + Iron (Fe3+) [cytosol] + H+ [cytosol] + Phosphate [cytosol]
   Genes: k141_33_56 or (k141_45_354 and k141_45_355)

7. Fe-enterobactin transport via ABC system (periplasm) (FEENTERabcpp), EC 3.6.3.34
   ATP [cytosol] + Fe-enterobactin [periplasm] + H2O [cytosol] → ADP [cytosol] + Fe-enterobactin [cytosol] + H+ [cytosol] + Phosphate [cytosol]
   Genes: k141_45_354 and k141_45_355

8. Fe-enterobactin reduction (Fe(III)-unloading) (FEENTERR2)
   2 Fe-enterobactin + Reduced FMN → 2 Enterochelin + 2 Fe2+ + FMN C17H19N4O9P + 2 H+  (cytosol)

9. Enterochelin transport (secretion periplasm) (FEENTERtex)
   Enterochelin [periplasm] + H+ [periplasm] → Enterochelin [extracellular space] + H+ [cytosol]

10. Ferroxidase (FEROpp), EC 1.16.3.1
   4 Fe2+ + 4 H+ + O2 → 4 Iron (Fe3+) + 2 H2O  (periplasm)

11. Iron (III) transport via ABC system (periplasm to cytoplasm) (FE3abcpp), EC 3.6.3.30
   ATP [cytosol] + Iron (Fe3+) [periplasm] + H2O [cytosol] → ADP [cytosol] + Iron (Fe3+) [cytosol] + H+ [cytosol] + Phosphate [cytosol]
   Genes: k141_31_46 or (k141_31_46 and k141_33_56)

12. Mercury (Hg+2) ABC transporter (periplasm) (HG2abcpp)
   ATP [cytosol] + H2O [cytosol] + Mercury charged 2 [cytosol] → ADP [cytosol] + H+ [cytosol] + Mercury charged 2 [periplasm] + Phosphate [cytosol]
   Genes: k141_45_198 or k141_45_93

13. Magnesium (+2) transport in via diffusion (MG2tpp)
   Magnesium [periplasm] → Magnesium [cytosol]
   Genes: k141_43_105

14. Magnesium (Mg+2) ABC transporter (ubtake, periplasm) (MG2uabcpp), EC 3.6.3.2
   ATP [cytosol] + H2O [cytosol] + Magnesium [periplasm] → ADP [cytosol] + H+ [cytosol] + Magnesium [cytosol] + Phosphate [cytosol]
   Genes: k141_16_86 or k141_3_180

15. Nitrious oxide transport (diffusion) (N2Otpp)
   Nitrous oxide [periplasm] ⇌ Nitrous oxide [cytosol]
   Genes: none (spontaneous)

16. Sodium proton antiporter (H:NA is 2) (periplasm) (NAt3_2pp)
   2 H+ [periplasm] + Sodium [cytosol] → 2 H+ [cytosol] + Sodium [periplasm]
   Genes: k141_3_146

17. Sodium transport out via proton antiport (cytoplasm to periplasm) (NAt3pp)
   H+ [periplasm] + Sodium [cytosol] → H+ [cytosol] + Sodium [periplasm]
   Genes: k141_28_19 or k141_3_109

18. Ammonia reversible transport (periplasm) (NH4tpp)
   Ammonium [periplasm] ⇌ Ammonium [cytosol]
   Genes: none (spontaneous)

19. O2 transport via diffusion (periplasm) (O2tpp)
   O2 [periplasm] ⇌ O2 [cytosol]
   Genes: none (spontaneous)

20. Phosphate reversible transport via symport (periplasm) (PIt2rpp)
   H+ [periplasm] + Phosphate [periplasm] → H+ [cytosol] + Phosphate [cytosol]

21. Salmochelin S4 Fe III transport via ABC system periplasm (SALCHS4FEabcpp)
   ATP [cytosol] + H2O [cytosol] + Salmochelin-S4-Fe-III [periplasm] → ADP [cytosol] + H+ [cytosol] + Phosphate [cytosol] + Salmochelin-S4-Fe-III [cytosol]
   Genes: k141_45_354 and k141_45_355

22. Salmochelin S4 Fe III reduction Fe III unloading (SALCHS4FER1)
   FADH2 + 2 Salmochelin-S4-Fe-III → FAD + 2 Fe2+ + 4 H+ + 2 Salmochelin-S4  (cytosol)

23. Salmochelin S4 transport secretion periplasm (SALCHS4tex)
   H+ [periplasm] + Salmochelin-S4 [periplasm] → H+ [cytosol] + Salmochelin-S4 [extracellular space]

24. Sulfate transport in via proton symport (periplasm to cytoplasm) (SO4t2pp)
   H+ [periplasm] + Sulfate [periplasm] → H+ [cytosol] + Sulfate [cytosol]
   Genes: k141_28_6

25. Sulfate transport via ABC system (periplasm) (SULabcpp), EC 3.6.3.25
   ATP [cytosol] + H2O [cytosol] + Sulfate [periplasm] → ADP [cytosol] + H+ [cytosol] + Phosphate [cytosol] + Sulfate [cytosol]
   Genes: k141_41_202 or k141_58_28

26. Thiosulfate transport via ABC system (periplasm) (TSULabcpp), EC 3.6.3.25
   ATP [cytosol] + H2O [cytosol] + Thiosulfate [periplasm] → ADP [cytosol] + H+ [cytosol] + Phosphate [cytosol] + Thiosulfate [cytosol]
   Genes: k141_41_202 or k141_58_28

27. Cadmium (Cd+2) ABC transporter (periplasm) (CD2abcpp), EC 3.6.3.3, 3.6.3.46
   ATP [cytosol] + Cadmium [cytosol] + H2O [cytosol] → ADP [cytosol] + Cadmium [periplasm] + H+ [cytosol] + Phosphate [cytosol]
   Genes: k141_45_198 or k141_45_93

28. Cadmium (+2) transport in via permease (no H+) (CD2tpp)
   Cadmium [periplasm] → Cadmium [cytosol]
   Genes: k141_3_23

29. Cadmium (Cd+2) transport out via proton antiport (periplasm) (CD2t3pp)
   Cadmium [cytosol] + H+ [periplasm] → Cadmium [periplasm] + H+ [cytosol]
   Genes: k141_45_34

30. Chloride transport out via proton antiport (2:1) (periplasm) (CLt3_2pp)
   2 Chloride [cytosol] + H+ [periplasm] → 2 Chloride [periplasm] + H+ [cytosol]
   Genes: k141_54_1

31. Chloride ion transport in via diffusion (periplasm) (CLtipp)
   Chloride [periplasm] → Chloride [cytosol]
   Genes: k141_54_1

32. Cobalt (Co+2) ABC transporter (periplasm) (COBALT2abcpp)
   ATP [cytosol] + Co2+ [cytosol] + H2O [cytosol] → ADP [cytosol] + Co2+ [periplasm] + H+ [cytosol] + Phosphate [cytosol]
   Genes: k141_45_198 or k141_45_93 or k141_54_70

33. Cobalt transport in via permease (no H+) (COBALT2tpp)
   Co2+ [periplasm] → Co2+ [cytosol]
   Genes: k141_3_23 or k141_43_105

34. Cobalt (Co+2) transport out via proton antiport (periplasm) (COBALT2t3pp)
   Co2+ [cytosol] + H+ [periplasm] → Co2+ [periplasm] + H+ [cytosol]
   Genes: k141_45_34

35. Cobalt II transport via ABC system periplasm I (Cobalt2abcppI)
   ATP [cytosol] + Co2+ [periplasm] + H2O [cytosol] → ADP [cytosol] + Co2+ [cytosol] + H+ [cytosol] + Phosphate [cytosol]
   Genes: k141_45_88 or k141_54_70

36. Copper (Cu+2) ABC transporter (periplasm) (CU2abcpp), EC 3.6.3.4
   ATP [cytosol] + Copper [cytosol] + H2O [cytosol] → ADP [cytosol] + Copper [periplasm] + H+ [cytosol] + Phosphate [cytosol]
   Genes: k141_45_198 or k141_45_93

37. Copper transport in via permease (no H+) (CU2tpp)
   Copper [periplasm] → Copper [cytosol]
   Genes: k141_3_23

38. Potassium ABC transporter (periplasm) (Kabcpp), EC 3.6.3.10, 3.6.3.12
   ATP [cytosol] + H2O [cytosol] + Potassium [periplasm] → ADP [cytosol] + H+ [cytosol] + Potassium [cytosol] + Phosphate [cytosol]
   Genes: (k141_45_197 and k141_45_198) or (k141_45_197 and k141_45_198 and k141_45_199) or (k141_45_197 and k141_45_198 and k141_45_201)

39. Potassium transport out via proton antiport (periplasm) (Kt3pp)
   H+ [periplasm] + Potassium [cytosol] → H+ [cytosol] + Potassium [periplasm]
   Genes: k141_12_37 or k141_49_14

40. Potassium transport in via proton symport (periplasm) (Kt2pp)
   H+ [periplasm] + Potassium [periplasm] → H+ [cytosol] + Potassium [cytosol]
   Genes: k141_16_36 or k141_31_138 or (k141_16_36 and k141_31_138)

41. Manganese (Mn+2) transport out via proton antiport (periplasm) (MN2t3pp)
   H+ [periplasm] + Manganese [cytosol] → H+ [cytosol] + Manganese [periplasm]
   Genes: k141_45_34

42. Manganese transport in via permease (no H+) (MN2tpp)
   Manganese [periplasm] → Manganese [cytosol]
   Genes: k141_3_23

43. Manganese Mn2 transport via ABC system periplasm (MNabc_1), EC 3.6.3.35
   ATP [cytosol] + H2O [cytosol] + Manganese [periplasm] → ADP [cytosol] + H+ [cytosol] + Manganese [cytosol] + Phosphate [cytosol]
   Genes: k141_31_203 or k141_41_79 or (k141_31_143 and k141_31_203) or (k141_31_143 and k141_45_354)

44. Nickle (Ni+2) ABC transporter (periplasm) (NI2abcpp), EC 3.6.3.24
   ATP [cytosol] + H2O [cytosol] + Nickel [cytosol] → ADP [cytosol] + H+ [cytosol] + Nickel [periplasm] + Phosphate [cytosol]
   Genes: k141_45_198 or k141_45_93

45. Nickel (+2) transport in via permease (no H+) (NI2tpp)
   Nickel [periplasm] → Nickel [cytosol]
   Genes: k141_43_105

46. Nickle (Ni+2) transport out via proton antiport (periplasm) (NI2t3pp)
   H+ [periplasm] + Nickel [cytosol] → H+ [cytosol] + Nickel [periplasm]
   Genes: k141_45_34

47. Nickel transport via ABC system (uptake, periplasm) (NI2uabcpp), EC 3.6.3.24
   ATP [cytosol] + H2O [cytosol] + Nickel [periplasm] → ADP [cytosol] + H+ [cytosol] + Nickel [cytosol] + Phosphate [cytosol]
   Genes: k141_22_2 or k141_54_70

48. Zinc (Zn+2) ABC transporter, efflux (periplasm) (ZN2abcpp), EC 3.6.3.5
   ATP [cytosol] + H2O [cytosol] + Zinc [cytosol] → ADP [cytosol] + H+ [cytosol] + Phosphate [cytosol] + Zinc [periplasm]
   Genes: k141_45_198 or k141_45_93

49. Zinc transport in via permease (no H+) (ZN2tpp)
   Zinc [periplasm] → Zinc [cytosol]
   Genes: k141_3_23

50. Zinc (Zn+2) transport out via proton antiport (periplasm) (ZN2t3pp)
   H+ [periplasm] + Zinc [cytosol] → H+ [cytosol] + Zinc [periplasm]
   Genes: k141_45_34

51. Zinc (Zn+2) transport via ABC system (periplasm) (ZNabcpp), EC 3.6.3.5
   ATP [cytosol] + H2O [cytosol] + Zinc [periplasm] → ADP [cytosol] + H+ [cytosol] + Phosphate [cytosol] + Zinc [cytosol]
   Genes: k141_31_203 or k141_41_79 or (k141_31_143 and k141_31_203)